2026092.4 (emmamglass/Gardnerella_Pangenome): Inositol phosphate metabolism
Organism: Bifidobacteriaceae bacterium GH005
4 reactions and 1 gene.
The model file names no subsystems; reactions are grouped by the subsystem or pathway that their identifiers have in BiGG, VMH, KEGG or MetaCyc, so a group may be only a fragment of its pathway.
Gene identifiers with a prefix, such as gva:HMPREF0424_0896, appear to be sequence matches in KEGG and can belong to other species.

- Inositol 4-phosphate + H2O => Phosphate + L-Inositol in the cytosol. 1D-myo-Inositol 4-phosphate phosphohydrolase (EC 3.1.3.25), encoded by gva:HMPREF0424_0896.
- L-Inositol + CDP-diacylglycerol <=> 1-Phosphatidyl-myo-inositol + CMP + H+ in the cytosol. CDPdiacylglycerol:myo-inositol 3-phosphatidyltransferase (EC 2.7.8.11), no gene assigned.
- H2O + 1-Phosphatidyl-myo-inositol <=> H+ + Inositol 1-phosphate + 1,2-Diacyl-sn-glycerol in the cytosol. 1-Phosphatidyl-D-myo-inositol inositolphosphohydrolase (EC 3.1.4.3, 4.6.1.13), no gene assigned.
- Inositol 1-phosphate + H2O => L-Inositol + Phosphate in the cytosol. 1D-myo-Inositol 1-phosphate phosphohydrolase (EC 3.1.3.25), encoded by gva:HMPREF0424_0896.